A KEGG organism pathway
Organism: Rhodothermaceae bacterium RA (Prokaryotes > Bacteria > Rhodothermota > unclassified Rhodothermaceae)
Derived from the reference map by orthology, which does not show that the pathway is active here.

Reaction sequence 1
1. Pyruvate => (S)-2-Acetolactate. (S)-2-Acetolactate + CO2 <=> 2 Pyruvate (R00226, EC 2.2.1.6). Catalysed by acetolactate synthase I/II/III large subunit: AWN76_007760, AWN76_012565; acetolactate synthase I/III small subunit: AWN76_007755.
2. (S)-2-Acetolactate <=> 3-Hydroxy-3-methyl-2-oxobutanoic acid (R05071, EC 1.1.1.86). Catalysed by ketol-acid reductoisomerase: AWN76_007750.
3. 3-Hydroxy-3-methyl-2-oxobutanoic acid => (R)-2,3-Dihydroxy-3-methylbutanoate. (R)-2,3-Dihydroxy-3-methylbutanoate + NADP+ <=> 3-Hydroxy-3-methyl-2-oxobutanoic acid + NADPH + H+ (R04440, EC 1.1.1.86). Catalysed by ketol-acid reductoisomerase: AWN76_007750.
- Alternative to steps 2-3: (S)-2-Acetolactate => (R)-2,3-Dihydroxy-3-methylbutanoate. (R)-2,3-Dihydroxy-3-methylbutanoate + NADP+ <=> (S)-2-Acetolactate + NADPH + H+ (R04439, EC 1.1.1.86). Catalysed by ketol-acid reductoisomerase: AWN76_007750.
4. (R)-2,3-Dihydroxy-3-methylbutanoate => 3-Methyl-2-oxobutanoic acid. (R)-2,3-Dihydroxy-3-methylbutanoate <=> 3-Methyl-2-oxobutanoic acid + H2O (R04441, EC 4.2.1.9). Catalysed by dihydroxy-acid dehydratase: AWN76_007490.
5. 3-Methyl-2-oxobutanoic acid <=> L-Valine. L-Valine + 2-Oxoglutarate <=> 3-Methyl-2-oxobutanoic acid + L-Glutamate (R01214, EC 2.6.1.42). Catalysed by branched-chain amino acid aminotransferase: AWN76_006980, AWN76_011105.
6. New starting compound: 2-Oxobutanoate => (S)-2-Aceto-2-hydroxybutanoate. Pyruvate + 2-Oxobutanoate <=> (S)-2-Aceto-2-hydroxybutanoate + CO2 (R08648, EC 2.2.1.6). Catalysed by acetolactate synthase I/II/III large subunit: AWN76_007760, AWN76_012565; acetolactate synthase I/III small subunit: AWN76_007755.
7. (S)-2-Aceto-2-hydroxybutanoate <=> (R)-3-Hydroxy-3-methyl-2-oxopentanoate (R05069, EC 1.1.1.86). Catalysed by ketol-acid reductoisomerase: AWN76_007750.
8. (R)-3-Hydroxy-3-methyl-2-oxopentanoate => (R)-2,3-Dihydroxy-3-methylpentanoate. (R)-2,3-Dihydroxy-3-methylpentanoate + NADP+ <=> (R)-3-Hydroxy-3-methyl-2-oxopentanoate + NADPH + H+ (R05068, EC 1.1.1.86). Catalysed by ketol-acid reductoisomerase: AWN76_007750.
9. (R)-2,3-Dihydroxy-3-methylpentanoate => (S)-3-Methyl-2-oxopentanoic acid. (R)-2,3-Dihydroxy-3-methylpentanoate <=> (S)-3-Methyl-2-oxopentanoic acid + H2O (R05070, EC 4.2.1.9). Catalysed by dihydroxy-acid dehydratase: AWN76_007490.
10. (S)-3-Methyl-2-oxopentanoic acid <=> L-Isoleucine. L-Isoleucine + 2-Oxoglutarate <=> (S)-3-Methyl-2-oxopentanoic acid + L-Glutamate (R02199, EC 2.6.1.42). Catalysed by branched-chain amino acid aminotransferase: AWN76_006980, AWN76_011105.

Reaction sequence 2
1. Oxaloacetate + Acetyl-CoA => Citrate. Citrate + CoA <=> Acetyl-CoA + H2O + Oxaloacetate (R00351, EC 2.3.3.1, 2.3.3.5). Catalysed by citrate synthase: AWN76_011245, AWN76_014835.
2. Citrate => Isocitrate. Citrate <=> cis-Aconitate + H2O (R01325, EC 4.2.1.3). Catalysed by aconitate hydratase: AWN76_018190. Then: Isocitrate <=> cis-Aconitate + H2O (R01900, EC 4.2.1.3). Catalysed by aconitate hydratase: AWN76_018190. Alternatively: Citrate <=> Isocitrate (R01324, EC 4.2.1.3). Catalysed by aconitate hydratase: AWN76_018190.
3. Isocitrate => 2-Oxoglutarate. Isocitrate + NADP+ <=> Oxalosuccinate + NADPH + H+ (R01899, EC 1.1.1.42). Catalysed by isocitrate dehydrogenase: AWN76_004770, AWN76_006920. Then: Oxalosuccinate <=> 2-Oxoglutarate + CO2 (R00268, EC 1.1.1.42). Catalysed by isocitrate dehydrogenase: AWN76_004770, AWN76_006920. Alternatively: Isocitrate + NADP+ <=> 2-Oxoglutarate + CO2 + NADPH + H+ (R00267, EC 1.1.1.42). Catalysed by isocitrate dehydrogenase: AWN76_004770, AWN76_006920. Alternatively: Isocitrate + NAD+ <=> 2-Oxoglutarate + CO2 + NADH + H+ (R00709, EC 1.1.1.41). Catalysed by isocitrate dehydrogenase (NAD+): AWN76_006135.

Reaction sequence 3
1. 3-Methyl-2-oxobutanoic acid + Acetyl-CoA => alpha-Isopropylmalate. alpha-Isopropylmalate + CoA <=> Acetyl-CoA + 3-Methyl-2-oxobutanoic acid + H2O (R01213, EC 2.3.3.13). Catalysed by 2-isopropylmalate synthase: AWN76_007725, AWN76_007740.
2. alpha-Isopropylmalate => (2R,3S)-3-Isopropylmalate. alpha-Isopropylmalate <=> 2-Isopropylmaleate + H2O (R03968, EC 4.2.1.33). Catalysed by 3-isopropylmalate/(R)-2-methylmalate dehydratase large subunit: AWN76_007735; 3-isopropylmalate/(R)-2-methylmalate dehydratase small subunit: AWN76_007730. Then: (2R,3S)-3-Isopropylmalate <=> 2-Isopropylmaleate + H2O (R04001, EC 4.2.1.33). Catalysed by 3-isopropylmalate/(R)-2-methylmalate dehydratase large subunit: AWN76_007735; 3-isopropylmalate/(R)-2-methylmalate dehydratase small subunit: AWN76_007730.
3. (2R,3S)-3-Isopropylmalate => 4-Methyl-2-oxopentanoate. (2R,3S)-3-Isopropylmalate + NAD+ <=> (2S)-2-Isopropyl-3-oxosuccinate + NADH + H+ (R04426, EC 1.1.1.85). Catalysed by 3-isopropylmalate dehydrogenase: AWN76_007745. Then: 4-Methyl-2-oxopentanoate + CO2 <=> (2S)-2-Isopropyl-3-oxosuccinate (R01652). Non-enzymatic.

Reaction sequence 4
1. Pyruvate + Thiamin diphosphate => 2-(alpha-Hydroxyethyl)thiamine diphosphate. Pyruvate + Thiamin diphosphate <=> 2-(alpha-Hydroxyethyl)thiamine diphosphate + CO2 (R00014, EC 1.2.4.1, 2.2.1.6). Catalysed by pyruvate dehydrogenase E1 component subunit alpha: AWN76_006900; pyruvate dehydrogenase E1 component subunit beta: AWN76_006895; acetolactate synthase I/II/III large subunit: AWN76_007760, AWN76_012565; acetolactate synthase I/III small subunit: AWN76_007755.
2. 2-(alpha-Hydroxyethyl)thiamine diphosphate + Enzyme N6-(lipoyl)lysine <=> [Dihydrolipoyllysine-residue acetyltransferase] S-acetyldihydrolipoyllysine + Thiamin diphosphate (R03270, EC 1.2.4.1). Catalysed by pyruvate dehydrogenase E1 component subunit alpha: AWN76_006900; pyruvate dehydrogenase E1 component subunit beta: AWN76_006895.
3. [Dihydrolipoyllysine-residue acetyltransferase] S-acetyldihydrolipoyllysine => Acetyl-CoA + Enzyme N6-(dihydrolipoyl)lysine. Acetyl-CoA + Enzyme N6-(dihydrolipoyl)lysine <=> CoA + [Dihydrolipoyllysine-residue acetyltransferase] S-acetyldihydrolipoyllysine (R02569, EC 2.3.1.12). Catalysed by pyruvate dehydrogenase E2 component (dihydrolipoyllysine-residue acetyltransferase): AWN76_006890, AWN76_008605.
- Alternative to steps 1-3: Pyruvate => Acetyl-CoA. Pyruvate + CoA + NAD+ <=> Acetyl-CoA + CO2 + NADH + H+ (R00209, EC 1.2.1.104). Catalysed by pyruvate dehydrogenase E1 component subunit alpha: AWN76_006900; pyruvate dehydrogenase E1 component subunit beta: AWN76_006895; dihydrolipoyl dehydrogenase: AWN76_004595; pyruvate dehydrogenase E2 component (dihydrolipoyllysine-residue acetyltransferase): AWN76_006890, AWN76_008605. Alternatively: 2 Reduced ferredoxin + Acetyl-CoA + CO2 + 2 H+ <=> 2 Oxidized ferredoxin + Pyruvate + CoA (R01196, EC 1.2.7.1, 1.2.7.11). Catalysed by 2-oxoglutarate/2-oxoacid ferredoxin oxidoreductase subunit beta: AWN76_014900; pyruvate-ferredoxin/flavodoxin oxidoreductase: AWN76_001060. Alternatively: Pyruvate + CoA + Oxidized flavodoxin <=> Acetyl-CoA + CO2 + Reduced flavodoxin (R10866, EC 1.2.8.1). Catalysed by pyruvate-ferredoxin/flavodoxin oxidoreductase: AWN76_001060.
4. Enzyme N6-(dihydrolipoyl)lysine => Enzyme N6-(lipoyl)lysine. Enzyme N6-(dihydrolipoyl)lysine + NAD+ <=> Enzyme N6-(lipoyl)lysine + NADH + H+ (R07618, EC 1.8.1.4). Catalysed by dihydrolipoyl dehydrogenase: AWN76_004595.

Reaction sequence 5 (genes listed for only part of it)
1. L-Glutamate => N-Acetyl-L-glutamate. Reaction R00259. No gene is listed for this step.
2. N-Acetyl-L-glutamate => N-Acetyl-L-glutamate 5-phosphate. ATP + N-Acetyl-L-glutamate <=> ADP + N-Acetyl-L-glutamate 5-phosphate (R02649, EC 2.7.2.8). Catalysed by acetylglutamate kinase: AWN76_002215.
3. N-Acetyl-L-glutamate 5-phosphate => N-Acetyl-L-glutamate 5-semialdehyde. Reaction R03443. No gene is listed for this step.
4. N-Acetyl-L-glutamate 5-semialdehyde => N-Acetylornithine. N-Acetylornithine + 2-Oxoglutarate <=> N-Acetyl-L-glutamate 5-semialdehyde + L-Glutamate (R02283, EC 2.6.1.11). Catalysed by acetylornithine/N-succinyldiaminopimelate aminotransferase: AWN76_002225.
5. N-Acetylornithine => L-Ornithine. N-Acetylornithine + H2O <=> Acetate + L-Ornithine (R00669, EC 3.5.1.16). Catalysed by acetylornithine deacetylase: AWN76_002205.

Reaction sequence 6 (genes listed for only part of it)
1. Pyruvate => (R)-2-Methylmalate. Reaction R07399. No gene is listed for this step.
2. (R)-2-Methylmalate => 2-Methylmaleate. (R)-2-Methylmalate <=> 2-Methylmaleate + H2O (R03896, EC 4.2.1.35). Catalysed by 3-isopropylmalate/(R)-2-methylmalate dehydratase large subunit: AWN76_007735; 3-isopropylmalate/(R)-2-methylmalate dehydratase small subunit: AWN76_007730.
3. 2-Methylmaleate => D-erythro-3-Methylmalate. 2-Methylmaleate + H2O <=> D-erythro-3-Methylmalate (R03898, EC 4.2.1.35). Catalysed by 3-isopropylmalate/(R)-2-methylmalate dehydratase large subunit: AWN76_007735; 3-isopropylmalate/(R)-2-methylmalate dehydratase small subunit: AWN76_007730.
4. D-erythro-3-Methylmalate => 2-Oxobutanoate. 2-Oxobutanoate + CO2 + NADH + H+ <=> D-erythro-3-Methylmalate + NAD+ (R00994, EC 1.1.1.85). Catalysed by 3-isopropylmalate dehydrogenase: AWN76_007745.

Further reactions
- LysW-gamma-L-alpha-aminoadipyl 6-phosphate => LysW-gamma-L-alpha-aminoadipate 6-semialdehyde. LysW-gamma-L-alpha-aminoadipyl 6-phosphate + NADPH + H+ <=> LysW-gamma-L-alpha-aminoadipate 6-semialdehyde + NADP+ + Orthophosphate (R09777, EC 1.2.1.103). Catalysed by [amino group carrier protein]-6-phospho-L-2-aminoadipate/5-phospho-L-glutamate reductase: AWN76_002230.
- LysW-L-glutamyl 5-phosphate => LysW-L-glutamate 5-semialdehyde. LysW-L-glutamyl 5-phosphate + NADPH + H+ <=> LysW-L-glutamate 5-semialdehyde + NADP+ + Orthophosphate (R10931, EC 1.2.1.106). Catalysed by [amino group carrier protein]-6-phospho-L-2-aminoadipate/5-phospho-L-glutamate reductase: AWN76_002230.
- 4-Phospho-L-aspartate => L-Aspartate 4-semialdehyde. L-Aspartate 4-semialdehyde + Orthophosphate + NADP+ <=> 4-Phospho-L-aspartate + NADPH + H+ (R02291, EC 1.2.1.11). Catalysed by aspartate-semialdehyde dehydrogenase: AWN76_002285.
- Links 2-Oxoglutarate + L-Phenylalanine and L-Glutamate + Phenylpyruvate. L-Phenylalanine + 2-Oxoglutarate <=> Phenylpyruvate + L-Glutamate (R00694, EC 2.6.1.1). Catalysed by aspartate aminotransferase: AWN76_010235.
- Links 2-Oxoglutarate + L-Tyrosine and L-Glutamate + 3-(4-Hydroxyphenyl)pyruvate. L-Tyrosine + 2-Oxoglutarate <=> 3-(4-Hydroxyphenyl)pyruvate + L-Glutamate (R00734, EC 2.6.1.1). Catalysed by aspartate aminotransferase: AWN76_010235.
- 2-Oxoglutarate => Succinyl-CoA. 2 Reduced ferredoxin + Succinyl-CoA + CO2 + 2 H+ <=> 2 Oxidized ferredoxin + 2-Oxoglutarate + CoA (R01197, EC 1.2.7.11, 1.2.7.3). Catalysed by 2-oxoglutarate/2-oxoacid ferredoxin oxidoreductase subunit beta: AWN76_014900.
- 2-Oxoglutarate => Succinyl-CoA. 2-Oxoglutarate + CoA + NAD+ <=> Succinyl-CoA + CO2 + NADH + H+ (R08549, EC 1.2.1.105). Catalysed by dihydrolipoyl dehydrogenase: AWN76_004595; multifunctional 2-oxoglutarate metabolism enzyme: AWN76_009950.
- 2-Oxoadipate => Glutaryl-CoA. 2-Oxoadipate + CoA + NAD+ <=> Glutaryl-CoA + CO2 + NADH + H+ (R01933, EC 1.2.1.-). Catalysed by dihydrolipoyl dehydrogenase: AWN76_004595.
- 3-Methyl-2-oxobutanoic acid => 2-Methylpropanoyl-CoA. 3-Methyl-2-oxobutanoic acid + CoA + NAD+ <=> 2-Methylpropanoyl-CoA + CO2 + NADH + H+ (R01210, EC 1.2.1.25). Catalysed by dihydrolipoyl dehydrogenase: AWN76_004595; 2-oxoisovalerate dehydrogenase E1 component: AWN76_000270, AWN76_005020.
- 2-Oxobutanoate <=> (S)-2-Aminobutanoate. (S)-2-Aminobutanoate + 2-Oxoglutarate <=> 2-Oxobutanoate + L-Glutamate (R10991, EC 2.6.1.42). Catalysed by branched-chain amino acid aminotransferase: AWN76_006980, AWN76_011105.
- (S)-3-Methyl-2-oxopentanoic acid => (S)-2-Methylbutanoyl-CoA. (S)-3-Methyl-2-oxopentanoic acid + CoA + NAD+ <=> (S)-2-Methylbutanoyl-CoA + CO2 + NADH + H+ (R03171, EC 1.2.1.25). Catalysed by dihydrolipoyl dehydrogenase: AWN76_004595; 2-oxoisovalerate dehydrogenase E1 component: AWN76_000270, AWN76_005020.
- Oxaloacetate <=> L-Aspartate. L-Aspartate + 2-Oxoglutarate <=> Oxaloacetate + L-Glutamate (R00355, EC 2.6.1.1). Catalysed by aspartate aminotransferase: AWN76_010235.
- alpha-Isopropylmalate => (2R,3S)-3-Isopropylmalate. (2R,3S)-3-Isopropylmalate <=> alpha-Isopropylmalate (R10170, EC 4.2.1.33). Catalysed by 3-isopropylmalate/(R)-2-methylmalate dehydratase large subunit: AWN76_007735; 3-isopropylmalate/(R)-2-methylmalate dehydratase small subunit: AWN76_007730.
- (2R,3S)-3-Isopropylmalate => 4-Methyl-2-oxopentanoate. (2R,3S)-3-Isopropylmalate + NAD+ <=> 4-Methyl-2-oxopentanoate + CO2 + NADH + H+ (R10052, EC 1.1.1.85). Catalysed by 3-isopropylmalate dehydrogenase: AWN76_007745.
- 4-Methyl-2-oxopentanoate <=> L-Leucine. L-Leucine + 2-Oxoglutarate <=> 4-Methyl-2-oxopentanoate + L-Glutamate (R01090, EC 2.6.1.42). Catalysed by branched-chain amino acid aminotransferase: AWN76_006980, AWN76_011105.
- 4-Methyl-2-oxopentanoate => 3-Methylbutanoyl-CoA. 4-Methyl-2-oxopentanoate + CoA + NAD+ <=> 3-Methylbutanoyl-CoA + CO2 + NADH + H+ (R01651, EC 1.2.1.25). Catalysed by dihydrolipoyl dehydrogenase: AWN76_004595; 2-oxoisovalerate dehydrogenase E1 component: AWN76_000270, AWN76_005020.
- 2-(2'-Methylthio)ethylmalic acid <=> 3-(2'-Methylthio)ethylmalic acid (R08620, EC 4.2.1.170). Catalysed by 3-isopropylmalate/(R)-2-methylmalate dehydratase large subunit: AWN76_007735.
- Links 2-Oxo-5-methylthiopentanoic acid and Homomethionine. 2-Oxo-5-methylthiopentanoic acid + L-Amino acid <=> Homomethionine + 2-Oxo acid (R08622, EC 2.6.1.-). Catalysed by branched-chain amino acid aminotransferase: AWN76_006980, AWN76_011105.
- 2-(3'-Methylthio)propylmalic acid <=> 3-(3'-Methylthio)propylmalic acid (R08624, EC 4.2.1.170). Catalysed by 3-isopropylmalate/(R)-2-methylmalate dehydratase large subunit: AWN76_007735.
- Links 2-Oxo-6-methylthiohexanoic acid and Dihomomethionine. 2-Oxo-6-methylthiohexanoic acid + L-Amino acid <=> Dihomomethionine + 2-Oxo acid (R08626, EC 2.6.1.-). Catalysed by branched-chain amino acid aminotransferase: AWN76_006980, AWN76_011105.
- 2-(4'-Methylthio)butylmalic acid <=> 3-(4'-Methylthio)butylmalic acid (R08628, EC 4.2.1.170). Catalysed by 3-isopropylmalate/(R)-2-methylmalate dehydratase large subunit: AWN76_007735.
- 2-(5'-Methylthio)pentylmalic acid <=> 3-(5'-Methylthio)pentylmalic acid (R08634, EC 4.2.1.170). Catalysed by 3-isopropylmalate/(R)-2-methylmalate dehydratase large subunit: AWN76_007735.
- 2-(6'-Methylthio)hexylmalic acid <=> 3-(6'-Methylthio)hexylmalic acid (R08641, EC 4.2.1.170). Catalysed by 3-isopropylmalate/(R)-2-methylmalate dehydratase large subunit: AWN76_007735.
- 2-(7'-Methylthio)heptylmalic acid <=> 3-(7'-Methylthio)heptylmalic acid (R08645, EC 4.2.1.170). Catalysed by 3-isopropylmalate/(R)-2-methylmalate dehydratase large subunit: AWN76_007735.

Name of this pathway: 2-Oxocarboxylic acid metabolism - Rhodothermaceae bacterium RA
KEGG pathway rbar01210
Class: Pathway map

2-Oxocarboxylic acids, also called 2-oxo acids and alpha-keto acids, are the most elementary set of metabolites that includes pyruvate (2-oxopropanoate), 2-oxobutanoate, oxaloacetate (2-oxosuccinate) and 2-oxoglutarate. This diagram illustrates the architecture of chain extension and modification reaction modules for 2-oxocarboxylic acids. The chain extension module RM001 is a tricarboxylic pathway where acetyl-CoA derived carbon is used to extend the chain length by one. The chain modification modules RM002 (including RM032) and RM033, together with a reductive amination step (RC00006 or RC00036), generate basic and branched-chain amino acids, respectively. The modification module RM030 is used in the biosynthesis of glucosinolates, a class of plant secondary metabolites, for conversion to oxime followed by addition of thio-glucose moiety. Furthermore, the chain extension from 2-oxoadipate to 2-oxosuberate is followed by coenzyme B biosynthesis in methonogenic archaea.

Modules complete in this genome
- Valine/isoleucine biosynthesis, pyruvate => valine / 2-oxobutanoate => isoleucine (M00019)
- Citrate cycle, first carbon oxidation, oxaloacetate => 2-oxoglutarate (M00010)
- Citrate cycle, second carbon oxidation, 2-oxoglutarate => oxaloacetate (M00011)
- Leucine biosynthesis, 2-oxoisovalerate => 2-oxoisocaproate (M00432)
- Pyruvate oxidation, pyruvate => acetyl-CoA (M00307)

Related pathways
- Citrate cycle (TCA cycle); Arginine biosynthesis; Alanine, aspartate and glutamate metabolism; Glycine, serine and threonine metabolism; Cysteine and methionine metabolism; Valine, leucine and isoleucine biosynthesis; Lysine biosynthesis; Lysine degradation; Pyruvate metabolism; Propanoate metabolism; Methane metabolism
